Path2Models BMID000000141433: Cyanoamino acid metabolism
Organism: Streptococcus suis (strain BM407)
8 reactions and 13 genes.
The model assigns no subsystems; reactions are grouped by the KEGG pathway of their KEGG reaction, so a group may be only a fragment of its pathway. Arrows are two-way because the pipeline did not curate directions.

reaction | equation | compartment | EC | gene rule | PMID
MNXR2619_i: 5,10-Methylenetetrahydrofolate:glycine hydroxymethyltransferase | (6R)-5,10-methylenetetrahydrofolate + H2O + glycine ⇌ L-serine + (6S)-5,6,7,8-tetrahydrofolate | intracellular | 2.1.2.1 | glyA [SSUBM407_1041] or MetaCyc_GJD0_1182_MONOMER or MetaCyc_GJD0_1109_MONOMER | -
MNXR22682_i: RXN-5341.c | H2O + linamarin ⇌ beta-D-glucose + 2-hydroxy-2-methylpropanenitrile | intracellular | 3.2.1.21 | SSUBM407_RS10245 [SSUBM407_1992] or SSUBM407_RS10255 [SSUBM407_1994] or MetaCyc_GJD0_206_MONOMER or MetaCyc_GJD0_2014_MONOMER or MetaCyc_GJD0_2078_MONOMER or MetaCyc_GJD0_2080_MONOMER | -
MNXR23958_i: RXN-9674.c | beta-D-glucose + (2R)-2-hydroxy-2-methylbutanenitrile ⇌ lotaustralin + H2O | intracellular | 3.2.1.21 | SSUBM407_RS10245 [SSUBM407_1992] or SSUBM407_RS10255 [SSUBM407_1994] or MetaCyc_GJD0_206_MONOMER or MetaCyc_GJD0_2014_MONOMER or MetaCyc_GJD0_2078_MONOMER or MetaCyc_GJD0_2080_MONOMER | -
MNXR12066_i: RXN-9588.c | H2O + dhurrin ⇌ beta-D-glucose + (S)-4-hydroxymandelonitrile | intracellular | 3.2.1.-, 3.2.1.21 | SSUBM407_RS10245 [SSUBM407_1992] or SSUBM407_RS10255 [SSUBM407_1994] | -
MNXR8496_i: amygdalin beta-glucosidase | H2O + (R)-amygdalin ⇌ (R)-prunasin + D-glucopyranose | intracellular | 3.2.1.117, 3.2.1.21 | SSUBM407_RS10245 [SSUBM407_1992] or SSUBM407_RS10255 [SSUBM407_1994] | -
MNXR8497_i: (R)-Prunasin beta-D-glucohydrolase | H2O + (R)-prunasin ⇌ mandelonitrile + D-glucopyranose | intracellular | 3.2.1.118, 3.2.1.21 | SSUBM407_RS10245 [SSUBM407_1992] or SSUBM407_RS10255 [SSUBM407_1994] | -
MNXR844_i: L-aspartate:ammonia ligase (AMP-forming) | H(+) + diphosphate(3-) + AMP + L-asparagine zwitterion ⇌ NH4(+) + ATP + L-aspartate(1-) | intracellular | 6.3.1.1, 6.3.5.4 | asnA [SSUBM407_0408] or SSUBM407_RS01685 [SSUBM407_0305] or MetaCyc_GJD0_466_MONOMER | -
MNXR842_i: L-Asparagine amidohydrolase | NH4(+) + L-aspartate(1-) ⇌ L-asparagine zwitterion + H2O | intracellular | 3.5.1.1, 3.5.1.38, 3.5.5.4 | SSUBM407_RS01685 [SSUBM407_0305] or asnA [SSUBM407_0408] or MetaCyc_GJD0_349_MONOMER | -

Genes: asnA, SSUBM407_RS01685, MetaCyc_GJD0_466_MONOMER, MetaCyc_GJD0_349_MONOMER, glyA, MetaCyc_GJD0_1182_MONOMER, MetaCyc_GJD0_1109_MONOMER, SSUBM407_RS10245, SSUBM407_RS10255, MetaCyc_GJD0_206_MONOMER, MetaCyc_GJD0_2014_MONOMER, MetaCyc_GJD0_2078_MONOMER, MetaCyc_GJD0_2080_MONOMER